Fatty acid oxidation in Morganella morganii
Subsystem of Morganella_morganii_subsp_morganii_KT (TobyL98/RP2_gutFBA), a genome-scale metabolic model of Morganella morganii. It holds 21 reactions and 8 genes.

reaction | equation | compartment | EC | gene rule | PMID
acetyl-CoA C-acyltransferase (butanoyl-CoA) (r) | Acetyl-CoA + Butanoyl-CoA <=> CoA + 3-Oxohexanoyl-CoA | cytosol | 2.3.1.16, 2.3.1.9 | (g.24411.CDS.198 or g.24411.CDS.3596) or (g.24411.CDS.3596 or g.24411.CDS.198) | -
acetyl-CoA C-acyltransferase (hexanoyl-CoA) (r) | Acetyl-CoA + Hexanoyl-CoA (n-C6:0CoA) <=> CoA + 3-Oxooctanoyl-CoA | cytosol | 2.3.1.9 | g.24411.CDS.198 or g.24411.CDS.3596 | -
acetyl-CoA C-acyltransferase (octanoyl-CoA) (r) | Acetyl-CoA + Octanoyl-CoA (n-C8:0CoA) <=> CoA + 3-Oxodecanoyl-CoA | cytosol | 2.3.1.16, 2.3.1.9 | g.24411.CDS.3596 or g.24411.CDS.198 | -
acetyl-CoA C-acyltransferase (decanoyl-CoA) (r) | Acetyl-CoA + Decanoyl-CoA (n-C10:0CoA) <=> CoA + 3-Oxododecanoyl-CoA | cytosol | 2.3.1.9 | g.24411.CDS.3596 or g.24411.CDS.198 | -
acetyl-CoA C-acyltransferase (dodecanoyl-CoA) (r) | Acetyl-CoA + Dodecanoyl-CoA (n-C12:0CoA) <=> CoA + 3-Oxotetradecanoyl-CoA | cytosol | 2.3.1.16, 2.3.1.9 | g.24411.CDS.3596 or g.24411.CDS.198 | -
acetyl-CoA carboxylase | Acetyl-CoA + ATP + Bicarbonate => H+ + phosphate + ADP + Malonyl-CoA | cytosol | 6.4.1.2 | 1124991.3.peg.816 | -
Malonyl-CoA-ACP transacylase | acyl carrier protein + Malonyl-CoA <=> CoA + Malonyl-[acyl-carrier protein] | cytosol | 2.3.1.-, 2.3.1.0, 2.3.1.39 | 1124991.3.peg.816 | -
fatty-acyl-ACP hydrolase | H2O + Octanoyl-ACP (n-C8:0ACP) => H+ + acyl carrier protein + octanoate (n-C8:0) | cytosol | 3.1.2.21 | g.24411.CDS.1610 | -
Acetyl-CoA ACP transacylase | acyl carrier protein + Acetyl-CoA <=> CoA + Acetyl-ACP | cytosol | 2.3.1.-, 2.3.1.179, 2.3.1.180 | g.24411.CDS.2234 and g.24411.CDS.2581 | -
fatty-acid--CoA ligase (tetradecanoate) | CoA + ATP + tetradecanoate (n-C14:0) <=> AMP + Diphosphate + Tetradecanoyl-CoA (n-C14:0CoA) | cytosol | - | g.24411.CDS.3160 or g.24411.CDS.2083 | -
acetyl-CoA C-acyltransferase (tetradecanoyl-CoA) (r) | Acetyl-CoA + Tetradecanoyl-CoA (n-C14:0CoA) <=> CoA + 3-oxopalmitoyl-CoA(4-) | cytosol | 2.3.1.155, 2.3.1.16, 2.3.1.9 | g.24411.CDS.198 or g.24411.CDS.3596 | -
fatty-acid--CoA ligase (hexadecanoate) | CoA + ATP + Hexadecanoate (n-C16:0) <=> AMP + Diphosphate + Palmitoyl-CoA (n-C16:0CoA) | cytosol | 6.2.1.3 | g.24411.CDS.2083 or g.24411.CDS.3160 | -
fatty-acid--CoA ligase (hexadecenoate) | CoA + ATP + Hexadecenoate (n-C16:1) <=> AMP + Diphosphate + Hexadecenoyl-CoA (n-C16:1CoA) | cytosol | - | g.24411.CDS.2083 or g.24411.CDS.3160 | -
fatty-acid--CoA ligase (octadecanoate) | CoA + ATP + octadecanoate (n-C18:0) <=> AMP + Diphosphate + Stearoyl-CoA (n-C18:0CoA) | cytosol | 6.2.1.3 | g.24411.CDS.2083 or g.24411.CDS.3160 | -
fatty-acid--CoA ligase (octadecenoate) | CoA + ATP + octadecenoate (n-C18:1) <=> AMP + Diphosphate + Octadecenoyl-CoA (n-C18:1CoA) | cytosol | - | g.24411.CDS.3160 or g.24411.CDS.2083 | -
fatty-acid--CoA ligase (ANTEISO15) | CoA + ATP + Fatty acid (Anteiso-C15:0) <=> AMP + Diphosphate + fa4coa,Anteiso-C15:0 CoA Anteisopentadecanoyl-CoA | cytosol | - | g.24411.CDS.2083 or g.24411.CDS.3160 | -
fatty-acid--CoA ligase (ANTEISO17) | CoA + ATP + Fatty acid (Anteiso-C17:0) <=> AMP + Diphosphate + fa12coa,Anteiso-C17:0 CoA Anteisoheptadecanoyl-CoA | cytosol | - | g.24411.CDS.3160 or g.24411.CDS.2083 | -
fatty-acid--CoA ligase (ISO14) | CoA + ATP + Fatty acid (Iso-C14:0) <=> AMP + Diphosphate + fa1coa,Iso-C14:0 CoA Isotetradecanoyl-CoA | cytosol | - | g.24411.CDS.3160 or g.24411.CDS.2083 | -
fatty-acid--CoA ligase (ISO15) | CoA + ATP + Fatty acid (Iso-C15:0) <=> AMP + Diphosphate + fa3coa,Iso-C15:0 CoA Isopentadecanoyl-CoA | cytosol | - | g.24411.CDS.3160 or g.24411.CDS.2083 | -
fatty-acid--CoA ligase (ISO16) | CoA + ATP + Fatty acid (iso-C16:0) <=> AMP + Diphosphate + fa6coa,Iso-C16:0 CoA Isohexadecanoyl-CoA | cytosol | - | g.24411.CDS.3160 or g.24411.CDS.2083 | -
fatty-acid--CoA ligase (ISO17) | CoA + ATP + Fatty acid (Iso-C17:0) <=> AMP + Diphosphate + fa11coa, Iso-C17:0 CoA Isoheptadecanoyl-CoA | cytosol | - | g.24411.CDS.2083 or g.24411.CDS.3160 | -